One subsystem of SRR9205534.asm1 (Gibbons-Lab/2021_microbiome_course_data), a genome-scale metabolic model of an organism or community that the file does not name: 4 reactions and 2 genes.
The model file names no subsystems; reactions are grouped by the subsystem or pathway that their identifiers have in BiGG, VMH, KEGG or MetaCyc, so a group may be only a fragment of its pathway.

reaction | equation | compartment | EC | gene rule | PMID
GDP mannose 6 dehydrogenase | GDP-D-mannose + H2O + 2 NAD+ -> GDP D mannuronate + 3 H+ + 2 NADH | cytosol | - | k141_53_51 | -
Prealginate biosynthesis from KT2440 | 5 GDP D mannuronate [cytosol] + H2O [cytosol] -> 5 GDP [cytosol] + 5 H+ [periplasm] + Prealginate KT2440 beta 1 4 linked copolymers of beta D mannuronic acid 5 units [periplasm] | several | - | - | -
O Acetylation of Alginate  5 units   acetyl coa dependent | 5 Acetyl-CoA [cytosol] + Prealginate KT2440 beta 1 4 linked copolymers of beta D mannuronic acid 5 units [periplasm] -> Alginate 5 units of D mannuronate completelly acetylated [periplasm] + 5 CoA [cytosol] | several | - | k141_60_261 | -
Alginate secretion  AlgE dependent | Alginate 5 units of D mannuronate completelly acetylated [periplasm] -> Alginate 5 units of D mannuronate completelly acetylated [extracellular space] | several | - | - | -

Genes: k141_60_261, k141_53_51

Subsystem: Alginate biosynthesis